A KEGG organism pathway
Organism: Streptococcus suis JS14 (serotype 14) (Prokaryotes > Bacteria > Bacilli > Streptococcus)
The steps and any description are KEGG's general ones. This genome's genes are matched to them by orthology.

Reactions:
Acrylamide => Acrylic acid. Acrylic acid + Ammonia <=> Acrylamide + H2O (R05551, EC 3.5.1.4). Catalysed by amidase: SSUJS14_0289.
2-Phenylacetamide => Phenylacetic acid. 2-Phenylacetamide + H2O <=> Phenylacetic acid + Ammonia (R02540, EC 3.5.1.4). Catalysed by amidase: SSUJS14_0289.

Name of this pathway: Styrene degradation - Streptococcus suis JS14 (serotype 14)
KEGG pathway sui00643
Class: Metabolism > Xenobiotics biodegradation and metabolism
